Path2Models BMID000000141229: Terpenoid backbone biosynthesis
Organism: Xylella fastidiosa (strain M12)
16 reactions and 22 genes.
The model assigns no subsystems; reactions are grouped by the KEGG pathway of their KEGG reaction, so a group may be only a fragment of its pathway. Arrows are two-way because the pipeline did not curate directions.

1. 1-Deoxy-D-xylulose-5-phosphate pyruvate-lyase (carboxylating), EC 2.2.1.7
   H(+) + pyruvate + D-glyceraldehyde 3-phosphate <=> CO(2) + 1-deoxy-D-xylulose 5-phosphate(2-)  (intracellular)
   Genes: Xfasm12_1447 or MetaCyc_GH0D_1481_MONOMER
   KEGG R05636

2. 1-Deoxy-D-xylulose-5-phosphate isomeroreductase, EC 1.1.1.267
   H(+) + NADPH + 1-deoxy-D-xylulose 5-phosphate(2-) <=> 2-C-methyl-D-erythritol 4-phosphate(2-) + NADP(+)  (intracellular)
   Genes: Xfasm12_0359 or MetaCyc_GH0D_377_MONOMER
   KEGG R05688

3. CTP: 2-C-Methyl-D-erythritol 4-phosphate cytidylyltransferase, EC 2.7.7.60
   H(+) + diphosphate(3-) + 4-CDP-2-C-methyl-D-erythritol(2-) <=> H(+) + 2-C-methyl-D-erythritol 4-phosphate(2-) + CTP(3-)  (intracellular)
   Genes: Xfasm12_0618 or MetaCyc_GH0D_646_MONOMER
   KEGG R05633

4. dimethyallyl diphosphate:NADP+ oxidoreductase, EC 1.17.1.2
   Dimethylallyl diphosphate + H2O + NADP(+) <=> H(+) + NADPH + 1-hydroxy-2-methyl-2-(E)-butenyl 4-diphosphate  (intracellular)
   Genes: Xfasm12_1576 or MetaCyc_GH0D_1611_MONOMER
   KEGG R07219

5. (E)-4-hydroxy-3-methylbut-2-en-1-yl-diphosphate:oxidized ferredoxin oxidoreductase (hydrating), EC 1.17.7.1
   H(+) + 2-C-methyl-D-erythritol 2,4-cyclic diphosphate(2-) + 2 reduced ferredoxin <=> 2 oxidized ferredoxin + H2O + 1-hydroxy-2-methyl-2-(E)-butenyl 4-diphosphate  (intracellular)
   Genes: Xfasm12_2147 or MetaCyc_GH0D_2188_MONOMER
   KEGG R08689

6. R08210, EC 1.17.1.2
   Dimethylallyl diphosphate + H2O + NAD(+) <=> H(+) + NADH(2-) + 1-hydroxy-2-methyl-2-(E)-butenyl 4-diphosphate  (intracellular)
   Genes: Xfasm12_1576
   KEGG R08210

7. isopentenyl-diphosphate:NAD(P)+ oxidoreductase, EC 1.17.1.2
   H2O + NADP(+) + Isopentenyl diphosphate <=> H(+) + NADPH + 1-hydroxy-2-methyl-2-(E)-butenyl 4-diphosphate  (intracellular)
   Genes: Xfasm12_1576 or MetaCyc_GH0D_1611_MONOMER
   KEGG R05884

8. isopentenyl-diphosphate:NAD+ oxidoreductase, EC 1.17.1.2
   H2O + NAD(+) + Isopentenyl diphosphate <=> H(+) + NADH(2-) + 1-hydroxy-2-methyl-2-(E)-butenyl 4-diphosphate  (intracellular)
   Genes: Xfasm12_1576
   KEGG R08209

9. ATP:4-(Cytidine 5'-diphospho)-2-C-methyl-D-erythritol 2-phosphotransferase, EC 2.7.1.148
   H(+) + 4-CDP-2-C-methyl-D-erythritol 2-phosphate + ADP <=> 4-CDP-2-C-methyl-D-erythritol(2-) + ATP  (intracellular)
   Genes: Xfasm12_2208 or MetaCyc_GH0D_2255_MONOMER
   KEGG R05634

10. 2-Phospho-4-(cytidine 5'-diphospho)-2-C-methyl-D-erythritol CMP-lyase (cyclizing), EC 4.6.1.12
   4-CDP-2-C-methyl-D-erythritol 2-phosphate <=> 2-C-methyl-D-erythritol 2,4-cyclic diphosphate(2-) + CMP  (intracellular)
   Genes: Xfasm12_0619 or MetaCyc_GH0D_647_MONOMER
   KEGG R05637

11. Isopentenyl-diphosphate delta3-delta2-isomerase, EC 5.3.3.2
   Dimethylallyl diphosphate <=> Isopentenyl diphosphate  (intracellular)
   KEGG R01123

12. GPPSYN-RXN, EC 2.5.1.1, 2.5.1.10, 2.5.1.29
   Dimethylallyl diphosphate + Isopentenyl diphosphate <=> Geranyl diphosphate + diphosphate(3-)  (intracellular)
   Genes: Xfasm12_1651
   KEGG R01658

13. Geranyl-diphosphate:isopentenyl-diphosphate geranyltrans-transferase, EC 2.5.1.1, 2.5.1.10, 2.5.1.29
   Geranyl diphosphate + Isopentenyl diphosphate <=> diphosphate(3-) + Farnesyl diphosphate  (intracellular)
   Genes: Xfasm12_1651 or MetaCyc_GH0D_1687_MONOMER
   KEGG R02003

14. (2E,6E)-farnesyl-diphosphate:isopentenyl-diphosphate cistransferase (adding 8 isopentenyl units), EC 2.5.1.31
   Farnesyl diphosphate + 8 Isopentenyl diphosphate <=> 8 diphosphate(3-) + Undecaprenyl diphosphate  (intracellular)
   Genes: Xfasm12_0361 or MetaCyc_GH0D_368_MONOMER or MetaCyc_GH0D_1502_MONOMER or MetaCyc_GH0D_379_MONOMER
   KEGG R06447

15. (2E,6E)-farnesyl-diphosphate:isopentenyl-diphosphate farnesyltranstransferase (adding 5 isopentenyl units), EC 2.5.1.90
   Farnesyl diphosphate + 5 Isopentenyl diphosphate <=> 5 diphosphate(3-) + all-trans-Octaprenyl diphosphate  (intracellular)
   Genes: Xfasm12_0742
   KEGG R09248

16. (2E,6E)-farnesyl-diphosphate:isopentenyl-diphosphate farnesyltranstransferase (adding 4 isopentenyl units), EC 2.5.1.30
   Farnesyl diphosphate + 4 Isopentenyl diphosphate <=> 4 diphosphate(3-) + all-trans-Heptaprenyl diphosphate  (intracellular)
   Genes: MetaCyc_GH0D_770_MONOMER
   KEGG R09247